One subsystem of Lactobacillus acidophilus strain L-55 (Tjmoutinho/Lactobacillus), a genome-scale metabolic model of Lactobacillus acidophilus: 7 reactions and 8 genes.
The model file names no subsystems; reactions are grouped by the subsystem or pathway that their identifiers have in BiGG, VMH, KEGG or MetaCyc, so a group may be only a fragment of its pathway.

reaction | equation | compartment | EC | gene rule | PMID
D-xylose aldose-ketose-isomerase | Xylose <=> D-Lyxulose | cytosol | 5.3.1.5 | 1579__SBML_DOT8SBML_DOT__peg_._292 | -
UTP:alpha-D-glucose-1-phosphate uridylyltransferase | UTP + Glucose-1-phosphate <=> PPi + UDP-glucose | cytosol | 2.7.7.9 | 1579__SBML_DOT8SBML_DOT__peg_._1519 or 1579__SBML_DOT8SBML_DOT__peg_._169 | -
rxn05122 | H2O + Digalacturonate <=> 2 D-Galacturonate | cytosol | 3.2.1.67 | 1579__SBML_DOT8SBML_DOT__peg_._976 | -
L-ribulose-5-phosphate 3-epimerase | L-ribulose-5-phosphate <=> L-Xylulose 5-phosphate | cytosol | 5.-.-.-, 5.1.3.1, 5.1.3.22 | 1579__SBML_DOT8SBML_DOT__peg_._1272 | -
L-Arabitol:NADP+ 1-oxidoreductase | NADP + L-Lyxitol <=> NADPH + H+ + L-Arabinose | cytosol | 1.1.1.21 | 1579__SBML_DOT8SBML_DOT__peg_._601 | -
L-Arabinose aldose-ketose-isomerase | L-Arabinose <=> L-Ribulose | cytosol | 5.3.1.4 | 1579__SBML_DOT8SBML_DOT__peg_._283 | -
L-xylulose 1-phosphate glycolaldehyde-lyase (glycerone-phosphate-forming) | L-Xylulose 1-phosphate <=> Glycerone-phosphate + Glycolaldehyde | cytosol | 4.1.2.19 | 1579__SBML_DOT8SBML_DOT__peg_._145 | -

Genes: 1579__SBML_DOT8SBML_DOT__peg_._283, 1579__SBML_DOT8SBML_DOT__peg_._292, 1579__SBML_DOT8SBML_DOT__peg_._1519, 1579__SBML_DOT8SBML_DOT__peg_._169, 1579__SBML_DOT8SBML_DOT__peg_._976, 1579__SBML_DOT8SBML_DOT__peg_._1272, 1579__SBML_DOT8SBML_DOT__peg_._601, 1579__SBML_DOT8SBML_DOT__peg_._145

Subsystem: Pentose and glucuronate interconversions